Transport [ce, erm] in Saccharomyces cerevisiae S288C
Subsystem of The Consensus Genome-Scale Metabolic Model of Yeast (hongzhonglu/digital_cell_course), a genome-scale metabolic model of Saccharomyces cerevisiae S288C. It holds 52 reactions and 1 gene.

1. 1-phosphatidyl-1D-myo-inositol (1-16:0, 2-16:1) transport, ER membrane-cell envelope (r_3869)
   1-phosphatidyl-1D-myo-inositol (1-16:0, 2-16:1) [endoplasmic reticulum membrane] <-> 1-phosphatidyl-1D-myo-inositol (1-16:0, 2-16:1) [cell envelope]

2. 1-phosphatidyl-1D-myo-inositol (1-16:1, 2-16:1) transport, ER membrane-cell envelope (r_3870)
   1-phosphatidyl-1D-myo-inositol (1-16:1, 2-16:1) [endoplasmic reticulum membrane] <-> 1-phosphatidyl-1D-myo-inositol (1-16:1, 2-16:1) [cell envelope]

3. 1-phosphatidyl-1D-myo-inositol (1-18:0, 2-16:1) transport, ER membrane-cell envelope (r_3871)
   1-phosphatidyl-1D-myo-inositol (1-18:0, 2-16:1) [endoplasmic reticulum membrane] <-> 1-phosphatidyl-1D-myo-inositol (1-18:0, 2-16:1) [cell envelope]

4. 1-phosphatidyl-1D-myo-inositol (1-18:1, 2-16:1) transport, ER membrane-cell envelope (r_3872)
   1-phosphatidyl-1D-myo-inositol (1-18:1, 2-16:1) [endoplasmic reticulum membrane] <-> 1-phosphatidyl-1D-myo-inositol (1-18:1, 2-16:1) [cell envelope]

5. 1-phosphatidyl-1D-myo-inositol (1-16:0, 2-18:1) transport, ER membrane-cell envelope (r_3873)
   1-phosphatidyl-1D-myo-inositol (1-16:0, 2-18:1) [endoplasmic reticulum membrane] <-> 1-phosphatidyl-1D-myo-inositol (1-16:0, 2-18:1) [cell envelope]

6. 1-phosphatidyl-1D-myo-inositol (1-16:1, 2-18:1) transport, ER membrane-cell envelope (r_3874)
   1-phosphatidyl-1D-myo-inositol (1-16:1, 2-18:1) [endoplasmic reticulum membrane] <-> 1-phosphatidyl-1D-myo-inositol (1-16:1, 2-18:1) [cell envelope]

7. 1-phosphatidyl-1D-myo-inositol (1-18:0, 2-18:1) transport, ER membrane-cell envelope (r_3875)
   1-phosphatidyl-1D-myo-inositol (1-18:0, 2-18:1) [endoplasmic reticulum membrane] <-> 1-phosphatidyl-1D-myo-inositol (1-18:0, 2-18:1) [cell envelope]

8. 1-phosphatidyl-1D-myo-inositol (1-18:1, 2-18:1) transport, ER membrane-cell envelope (r_3876)
   1-phosphatidyl-1D-myo-inositol (1-18:1, 2-18:1) [endoplasmic reticulum membrane] <-> 1-phosphatidyl-1D-myo-inositol (1-18:1, 2-18:1) [cell envelope]

9. phosphatidylcholine (1-16:0, 2-16:1) transport, ER membrane-cell envelope (r_3877)
   phosphatidylcholine (1-16:0, 2-16:1) [endoplasmic reticulum membrane] <-> phosphatidylcholine (1-16:0, 2-16:1) [cell envelope]

10. phosphatidylcholine (1-16:1, 2-16:1) transport, ER membrane-cell envelope (r_3878)
   phosphatidylcholine (1-16:1, 2-16:1) [endoplasmic reticulum membrane] <-> phosphatidylcholine (1-16:1, 2-16:1) [cell envelope]

11. phosphatidylcholine (1-18:0, 2-16:1) transport, ER membrane-cell envelope (r_3879)
   phosphatidylcholine (1-18:0, 2-16:1) [endoplasmic reticulum membrane] <-> phosphatidylcholine (1-18:0, 2-16:1) [cell envelope]

12. phosphatidylcholine (1-18:1, 2-16:1) transport, ER membrane-cell envelope (r_3880)
   phosphatidylcholine (1-18:1, 2-16:1) [endoplasmic reticulum membrane] <-> phosphatidylcholine (1-18:1, 2-16:1) [cell envelope]

13. phosphatidylcholine (1-16:0, 2-18:1) transport, ER membrane-cell envelope (r_3881)
   phosphatidylcholine (1-16:0, 2-18:1) [endoplasmic reticulum membrane] <-> phosphatidylcholine (1-16:0, 2-18:1) [cell envelope]

14. phosphatidylcholine (1-16:1, 2-18:1) transport, ER membrane-cell envelope (r_3882)
   phosphatidylcholine (1-16:1, 2-18:1) [endoplasmic reticulum membrane] <-> phosphatidylcholine (1-16:1, 2-18:1) [cell envelope]

15. phosphatidylcholine (1-18:0, 2-18:1) transport, ER membrane-cell envelope (r_3883)
   phosphatidylcholine (1-18:0, 2-18:1) [endoplasmic reticulum membrane] <-> phosphatidylcholine (1-18:0, 2-18:1) [cell envelope]

16. phosphatidylcholine (1-18:1, 2-18:1) transport, ER membrane-cell envelope (r_3884)
   phosphatidylcholine (1-18:1, 2-18:1) [endoplasmic reticulum membrane] <-> phosphatidylcholine (1-18:1, 2-18:1) [cell envelope]

17. phosphatidylethanolamine (1-16:0, 2-16:1) transport, ER membrane-cell envelope (r_3885)
   phosphatidylethanolamine (1-16:0, 2-16:1) [endoplasmic reticulum membrane] <-> phosphatidylethanolamine (1-16:0, 2-16:1) [cell envelope]
   Genes: DRS2 [YAL026C]

18. phosphatidylethanolamine (1-16:1, 2-16:1) transport, ER membrane-cell envelope (r_3886)
   phosphatidylethanolamine (1-16:1, 2-16:1) [endoplasmic reticulum membrane] <-> phosphatidylethanolamine (1-16:1, 2-16:1) [cell envelope]
   Genes: DRS2 [YAL026C]

19. phosphatidylethanolamine (1-18:0, 2-16:1) transport, ER membrane-cell envelope (r_3887)
   phosphatidylethanolamine (1-18:0, 2-16:1) [endoplasmic reticulum membrane] <-> phosphatidylethanolamine (1-18:0, 2-16:1) [cell envelope]
   Genes: DRS2 [YAL026C]

20. phosphatidylethanolamine (1-18:1, 2-16:1) transport, ER membrane-cell envelope (r_3888)
   phosphatidylethanolamine (1-18:1, 2-16:1) [endoplasmic reticulum membrane] <-> phosphatidylethanolamine (1-18:1, 2-16:1) [cell envelope]
   Genes: DRS2 [YAL026C]

21. phosphatidylethanolamine (1-16:0, 2-18:1) transport, ER membrane-cell envelope (r_3889)
   phosphatidylethanolamine (1-16:0, 2-18:1) [endoplasmic reticulum membrane] <-> phosphatidylethanolamine (1-16:0, 2-18:1) [cell envelope]
   Genes: DRS2 [YAL026C]

22. phosphatidylethanolamine (1-16:1, 2-18:1) transport, ER membrane-cell envelope (r_3890)
   phosphatidylethanolamine (1-16:1, 2-18:1) [endoplasmic reticulum membrane] <-> phosphatidylethanolamine (1-16:1, 2-18:1) [cell envelope]
   Genes: DRS2 [YAL026C]

23. phosphatidylethanolamine (1-18:0, 2-18:1) transport, ER membrane-cell envelope (r_3891)
   phosphatidylethanolamine (1-18:0, 2-18:1) [endoplasmic reticulum membrane] <-> phosphatidylethanolamine (1-18:0, 2-18:1) [cell envelope]
   Genes: DRS2 [YAL026C]

24. phosphatidylethanolamine (1-18:1, 2-18:1) transport, ER membrane-cell envelope (r_3892)
   phosphatidylethanolamine (1-18:1, 2-18:1) [endoplasmic reticulum membrane] <-> phosphatidylethanolamine (1-18:1, 2-18:1) [cell envelope]
   Genes: DRS2 [YAL026C]

25. lignoceric acid transport, cell envelope-ER membrane (r_3901)
   lignoceric acid [cell envelope] <-> lignoceric acid [endoplasmic reticulum membrane]

26. cerotic acid transport, cell envelope-ER membrane (r_3902)
   cerotic acid [cell envelope] <-> cerotic acid [endoplasmic reticulum membrane]

27. phosphatidate (1-16:0, 2-16:1) transport, cell envelope-ER membrane (r_3903)
   phosphatidate (1-16:0, 2-16:1) [cell envelope] <-> phosphatidate (1-16:0, 2-16:1) [endoplasmic reticulum membrane]

28. phosphatidate (1-16:1, 2-16:1) transport, cell envelope-ER membrane (r_3904)
   phosphatidate (1-16:1, 2-16:1) [cell envelope] <-> phosphatidate (1-16:1, 2-16:1) [endoplasmic reticulum membrane]

29. phosphatidate (1-18:0, 2-16:1) transport, cell envelope-ER membrane (r_3905)
   phosphatidate (1-18:0, 2-16:1) [cell envelope] <-> phosphatidate (1-18:0, 2-16:1) [endoplasmic reticulum membrane]

30. phosphatidate (1-18:1, 2-16:1) transport, cell envelope-ER membrane (r_3906)
   phosphatidate (1-18:1, 2-16:1) [cell envelope] <-> phosphatidate (1-18:1, 2-16:1) [endoplasmic reticulum membrane]

31. phosphatidate (1-16:0, 2-18:1) transport, cell envelope-ER membrane (r_3907)
   phosphatidate (1-16:0, 2-18:1) [cell envelope] <-> phosphatidate (1-16:0, 2-18:1) [endoplasmic reticulum membrane]

32. phosphatidate (1-16:1, 2-18:1) transport, cell envelope-ER membrane (r_3908)
   phosphatidate (1-16:1, 2-18:1) [cell envelope] <-> phosphatidate (1-16:1, 2-18:1) [endoplasmic reticulum membrane]

33. phosphatidate (1-18:0, 2-18:1) transport, cell envelope-ER membrane (r_3909)
   phosphatidate (1-18:0, 2-18:1) [cell envelope] <-> phosphatidate (1-18:0, 2-18:1) [endoplasmic reticulum membrane]

34. phosphatidate (1-18:1, 2-18:1) transport, cell envelope-ER membrane (r_3910)
   phosphatidate (1-18:1, 2-18:1) [cell envelope] <-> phosphatidate (1-18:1, 2-18:1) [endoplasmic reticulum membrane]

35. 1-phosphatidyl-1D-myo-inositol 4-phosphate (1-16:0, 2-16:1) transport, cell envelope-ER membrane (r_3911)
   1-phosphatidyl-1D-myo-inositol 4-phosphate (1-16:0, 2-16:1) [cell envelope] <-> 1-phosphatidyl-1D-myo-inositol 4-phosphate (1-16:0, 2-16:1) [endoplasmic reticulum membrane]

36. 1-phosphatidyl-1D-myo-inositol 4-phosphate (1-16:1, 2-16:1) transport, cell envelope-ER membrane (r_3912)
   1-phosphatidyl-1D-myo-inositol 4-phosphate (1-16:1, 2-16:1) [cell envelope] <-> 1-phosphatidyl-1D-myo-inositol 4-phosphate (1-16:1, 2-16:1) [endoplasmic reticulum membrane]

37. 1-phosphatidyl-1D-myo-inositol 4-phosphate (1-18:0, 2-16:1) transport, cell envelope-ER membrane (r_3913)
   1-phosphatidyl-1D-myo-inositol 4-phosphate (1-18:0, 2-16:1) [cell envelope] <-> 1-phosphatidyl-1D-myo-inositol 4-phosphate (1-18:0, 2-16:1) [endoplasmic reticulum membrane]

38. 1-phosphatidyl-1D-myo-inositol 4-phosphate (1-18:1, 2-16:1) transport, cell envelope-ER membrane (r_3914)
   1-phosphatidyl-1D-myo-inositol 4-phosphate (1-18:1, 2-16:1) [cell envelope] <-> 1-phosphatidyl-1D-myo-inositol 4-phosphate (1-18:1, 2-16:1) [endoplasmic reticulum membrane]

39. 1-phosphatidyl-1D-myo-inositol 4-phosphate (1-16:0, 2-18:1) transport, cell envelope-ER membrane (r_3915)
   1-phosphatidyl-1D-myo-inositol 4-phosphate (1-16:0, 2-18:1) [cell envelope] <-> 1-phosphatidyl-1D-myo-inositol 4-phosphate (1-16:0, 2-18:1) [endoplasmic reticulum membrane]

40. 1-phosphatidyl-1D-myo-inositol 4-phosphate (1-16:1, 2-18:1) transport, cell envelope-ER membrane (r_3916)
   1-phosphatidyl-1D-myo-inositol 4-phosphate (1-16:1, 2-18:1) [cell envelope] <-> 1-phosphatidyl-1D-myo-inositol 4-phosphate (1-16:1, 2-18:1) [endoplasmic reticulum membrane]

41. 1-phosphatidyl-1D-myo-inositol 4-phosphate (1-18:0, 2-18:1) transport, cell envelope-ER membrane (r_3917)
   1-phosphatidyl-1D-myo-inositol 4-phosphate (1-18:0, 2-18:1) [cell envelope] <-> 1-phosphatidyl-1D-myo-inositol 4-phosphate (1-18:0, 2-18:1) [endoplasmic reticulum membrane]

42. 1-phosphatidyl-1D-myo-inositol 4-phosphate (1-18:1, 2-18:1) transport, cell envelope-ER membrane (r_3918)
   1-phosphatidyl-1D-myo-inositol 4-phosphate (1-18:1, 2-18:1) [cell envelope] <-> 1-phosphatidyl-1D-myo-inositol 4-phosphate (1-18:1, 2-18:1) [endoplasmic reticulum membrane]

43. 1-phosphatidyl-1D-myo-inositol 4,5-bisphosphate (1-16:0, 2-16:1) transport, cell envelope-ER membrane (r_3919)
   1-phosphatidyl-1D-myo-inositol 4,5-bisphosphate (1-16:0, 2-16:1) [cell envelope] <-> 1-phosphatidyl-1D-myo-inositol 4,5-bisphosphate (1-16:0, 2-16:1) [endoplasmic reticulum membrane]

44. 1-phosphatidyl-1D-myo-inositol 4,5-bisphosphate (1-16:1, 2-16:1) transport, cell envelope-ER membrane (r_3920)
   1-phosphatidyl-1D-myo-inositol 4,5-bisphosphate (1-16:1, 2-16:1) [cell envelope] <-> 1-phosphatidyl-1D-myo-inositol 4,5-bisphosphate (1-16:1, 2-16:1) [endoplasmic reticulum membrane]

45. 1-phosphatidyl-1D-myo-inositol 4,5-bisphosphate (1-18:0, 2-16:1) transport, cell envelope-ER membrane (r_3921)
   1-phosphatidyl-1D-myo-inositol 4,5-bisphosphate (1-18:0, 2-16:1) [cell envelope] <-> 1-phosphatidyl-1D-myo-inositol 4,5-bisphosphate (1-18:0, 2-16:1) [endoplasmic reticulum membrane]

46. 1-phosphatidyl-1D-myo-inositol 4,5-bisphosphate (1-18:1, 2-16:1) transport, cell envelope-ER membrane (r_3922)
   1-phosphatidyl-1D-myo-inositol 4,5-bisphosphate (1-18:1, 2-16:1) [cell envelope] <-> 1-phosphatidyl-1D-myo-inositol 4,5-bisphosphate (1-18:1, 2-16:1) [endoplasmic reticulum membrane]

47. 1-phosphatidyl-1D-myo-inositol 4,5-bisphosphate (1-16:0, 2-18:1) transport, cell envelope-ER membrane (r_3923)
   1-phosphatidyl-1D-myo-inositol 4,5-bisphosphate (1-16:0, 2-18:1) [cell envelope] <-> 1-phosphatidyl-1D-myo-inositol 4,5-bisphosphate (1-16:0, 2-18:1) [endoplasmic reticulum membrane]

48. 1-phosphatidyl-1D-myo-inositol 4,5-bisphosphate (1-16:1, 2-18:1) transport, cell envelope-ER membrane (r_3924)
   1-phosphatidyl-1D-myo-inositol 4,5-bisphosphate (1-16:1, 2-18:1) [cell envelope] <-> 1-phosphatidyl-1D-myo-inositol 4,5-bisphosphate (1-16:1, 2-18:1) [endoplasmic reticulum membrane]

49. 1-phosphatidyl-1D-myo-inositol 4,5-bisphosphate (1-18:0, 2-18:1) transport, cell envelope-ER membrane (r_3925)
   1-phosphatidyl-1D-myo-inositol 4,5-bisphosphate (1-18:0, 2-18:1) [cell envelope] <-> 1-phosphatidyl-1D-myo-inositol 4,5-bisphosphate (1-18:0, 2-18:1) [endoplasmic reticulum membrane]

50. 1-phosphatidyl-1D-myo-inositol 4,5-bisphosphate (1-18:1, 2-18:1) transport, cell envelope-ER membrane (r_3926)
   1-phosphatidyl-1D-myo-inositol 4,5-bisphosphate (1-18:1, 2-18:1) [cell envelope] <-> 1-phosphatidyl-1D-myo-inositol 4,5-bisphosphate (1-18:1, 2-18:1) [endoplasmic reticulum membrane]

51. zymosteryl palmitoleate transport, ER membrane-cell envelope (r_3927)
   zymosteryl palmitoleate [endoplasmic reticulum membrane] <-> zymosteryl palmitoleate [cell envelope]

52. zymosteryl oleate transport, ER membrane-cell envelope (r_3928)
   zymosteryl oleate [endoplasmic reticulum membrane] <-> zymosteryl oleate [cell envelope]